Path2Models BMID000000142153: Isoquinoline alkaloid biosynthesis
Organism: Felis catus
6 reactions and 12 genes.
The model assigns no subsystems; reactions are grouped by the KEGG pathway of their KEGG reaction, so a group may be only a fragment of its pathway. Arrows are two-way because the pipeline did not curate directions.

reaction | equation | compartment | EC | gene rule | PMID
MNXR32524_i: L-tyrosine:2-oxoglutarate aminotransferase | 2-oxoglutarate + L-tyrosine zwitterion <=> 3-(4-hydroxyphenyl)pyruvate + L-glutamate | intracellular | 2.6.1.1, 2.6.1.5, 2.6.1.57, 2.6.1.9 | TAT or GOT1 or GOT2 or 101100400 or IL4I1 | -
MNXR14134_i: L-Tyrosine:oxygen oxidoreductase (deaminating) | H(+) + H2O + dioxygen + L-tyrosine zwitterion <=> H(+) + NH4(+) + 3-(4-hydroxyphenyl)pyruvate + hydrogen peroxide | intracellular | 1.4.3.2 | 101100400 or IL4I1 or TAT or GOT1 or GOT2 | -
MNXR222_i: 4-(2-Aminoethyl)-1,2-benzenediol:oxygen oxidoreductase(deaminating)(flavin-containing) | H2O + dopamine + dioxygen <=> 3,4-dihydroxyphenylacetaldehyde + NH4(+) + hydrogen peroxide | intracellular | 1.4.3.21, 1.4.3.4, 1.4.3.6, 1.4.9.2 | MAOA or MAOB or AOC2 or 101093157 | -
MNXR55970_i: 1,2-Benzenediol:oxygen oxidoreductase | dioxygen + 2 L-tyrosine zwitterion <=> 2 L-dopa zwitterion | intracellular | 1.10.3.1, 1.14.18.1 | TYR or TH | -
MNXR159_i: 3,4-Dihydroxy-L-phenylalanine carboxy-lyase | H(+) + L-dopa zwitterion <=> CO(2) + dopamine | intracellular | 4.1.1.25, 4.1.1.28 | DDC | -
MNXR5171_i: L-tyrosine carboxy-lyase (tyramine-forming) | H(+) + L-tyrosine zwitterion <=> CO(2) + tyramine | intracellular | 4.1.1.25, 4.1.1.28 | DDC | -

Genes: TAT, GOT1, GOT2, 101100400, IL4I1, MAOA, MAOB, AOC2, 101093157, DDC, TYR, TH